Acarbose and validamycin biosynthesis - Escherichia coli O104:H4 2011C-3493 (EAEC)
KEGG pathway esl00525
Organism: Escherichia coli O104:H4 2011C-3493 (EAEC) (Prokaryotes > Bacteria > Enterobacteria > Escherichia)
Projected from a reference pathway through KEGG orthologs, so not all of it need apply to this organism.
Class: Metabolism > Biosynthesis of other secondary metabolites

Reactions
  D-Glucose 1-phosphate => dTDP-glucose. dTTP + D-Glucose 1-phosphate <=> Diphosphate + dTDP-glucose (R02328, EC 2.7.7.24). Catalysed by glucose-1-phosphate thymidylyltransferase: O3K_24920.
  dTDP-glucose => dTDP-4-oxo-6-deoxy-D-glucose. dTDP-glucose <=> dTDP-4-oxo-6-deoxy-D-glucose + H2O (R06513, EC 4.2.1.46). Catalysed by dTDP-glucose 4,6-dehydratase: O3K_24925.

Compounds on the reference map, across all species
D-Glucose 1-phosphate; dTDP-glucose; dTDP-4-amino-4,6-dideoxy-D-glucose; Acarbose; dTDP-4-oxo-6-deoxy-D-glucose; Validamycin A; 2-epi-5-epi-Valiolone; 2-epi-5-epi-Valiolone 7-phosphate; 5-epi-Valiolone 7-phosphate; 5-epi-Valiolone; 2-Keto-5-epi-valiolone; Valienone; Valienone 7-phosphate; Salbostatin; Cetoniacytone A; Validoxylamine A; alpha-D-Sedoheptulopyranose 7-phosphate; Acarbose 7IV-phosphate; 5-epi-Valiolol 7-phosphate; 1-epi-Valienol 7-phosphate; 1,7-Diphospho-1-epi-valienol; NDP-1-epi-valienol 7-phosphate; dTDP-acarviose-7-phosphate; 1-epi-Valienol 1-phosphate; NDP-1-epi-valienol; Salbostatin 6'-phosphate; Validamine 7-phosphate; Validone 7-phosphate; Validoxylamine A 7'-phosphate; 2-Amino-5-epi-valiolone; 2-Aminovalienone; Cetoniacytone B; Validamycin B; Valienol 1-phosphate; GDP-valienol; Valienol 7-phosphate

Related pathways
  Pentose phosphate pathway; Amino sugar and nucleotide sugar metabolism
